One subsystem of AGORA2 Streptococcus agalactiae CCUG 37741, a genome-scale metabolic model of Streptococcus agalactiae CCUG 37741, version 2.01: 5 reactions and 6 genes.

- L-cysteinylglycine + Water → L-cysteine + Glycine in the cytosol. Alanyl Aminopeptidase (Cys-Gly) (EC 3.4.11.1, 3.4.11.2, 3.4.11.23, 3.4.13.-, 3.4.13.18), encoded by (QOR44_RS04050 or SAG0064_RS115110) or SAG0064_RS111280. Rhea 28786; KEGG R00899; MetaNetX MNXR95828.
- ATP + L-cysteine + L-glutamate → ADP + gamma-L-Glutamyl-L-cysteine + proton + hydrogenphosphate in the cytosol. Gamma-Glutamylcysteine Synthetase (EC 6.3.2.2), encoded by SAG0064_RS113100. Rhea 13288; KEGG R00894; MetaNetX MNXR100074.
- ATP + gamma-L-Glutamyl-L-cysteine + Glycine → ADP + Reduced glutathione + proton + hydrogenphosphate in the cytosol. Glutathione Synthetase (EC 6.3.2.3), encoded by SAG0064_RS113100. Rhea 13560; KEGG R00497; MetaNetX MNXR100450.
- 2 Reduced glutathione + Nicotinamide adenine dinucleotide phosphate ⇌ Oxidized glutathione + proton + Nicotinamide adenine dinucleotide phosphate - reduced in the cytosol. glutathione disulfide reductase (EC 1.8.1.7), encoded by SAG0064_RS120600. MetaNetX MNXR2826.
- N1,N8-Bis(glutathionyl)spermidine + Hydroperoxide ⇌ Water + ROH + Trypanothione disulfide in the cytosol. trypanothione:hydroperoxide oxidoreductase, encoded by WP_000060540.1.

Genes: QOR44_RS04050, SAG0064_RS115110, SAG0064_RS111280, SAG0064_RS113100, SAG0064_RS120600, WP_000060540.1

Subsystem: Glutathione metabolism